Sutterella_wadsworthensis_2_1_59BFAA_SEED_model (LuisSoares/MMinte): Citrate cycle (TCA cycle)
Organism: Sutterella wadsworthensis
5 reactions and 9 genes.
The model file names no subsystems; reactions are grouped by the subsystem or pathway that their identifiers have in BiGG, VMH, KEGG or MetaCyc, so a group may be only a fragment of its pathway.

reaction | equation | compartment | EC | gene rule | PMID
(S)-malate:NAD+ oxidoreductase | NAD + L-Malate <=> NADH + Oxaloacetate + H+ | cytosol_0 | 1.1.1.299, 1.1.1.37 | (RefSeq.742823.3.ADMG01000029.CDS.3029.4018.rev or fig|742823.3.peg.404 or fig|742823.3.peg.1069) or (RefSeq.742823.3.ADMG01000029.CDS.3029.4018.rev or fig|742823.3.peg.404 or fig|742823.3.peg.1069) | -
acetyl CoA oxaloacetate C acetyltransferase thioester hydrolysing | H2O + Acetyl-CoA + Oxaloacetate => CoA + H+ + Citrate | cytosol_0 | 2.3.3.1, 2.3.3.16, 2.3.3.3 | fig|742823.3.peg.1152 or RefSeq.742823.3.ADMG01000031.CDS.21414.23000.fwd | -
citrate hydro lyase cis aconitate forming | Citrate <=> H2O + cis-Aconitate | cytosol_0 | 4.2.1.3, 4.2.1.4 | unknown gene and (RefSeq.742823.3.ADMG01000039.CDS.9715.12099.fwd or fig|742823.3.peg.1835) | -
isocitrate hydro lyase cis aconitate forming | Isocitrate <=> H2O + cis-Aconitate | cytosol_0 | 4.2.1.3 | unknown gene and (RefSeq.742823.3.ADMG01000039.CDS.9715.12099.fwd or fig|742823.3.peg.1835) | -
S malate hydro lyase fumarate forming | L-Malate <=> H2O + Fumarate | cytosol_0 | 4.2.1.2 | RefSeq.742823.3.ADMG01000015.CDS.6432.8081.fwd or fig|742823.3.peg.411 | -

Genes: RefSeq.742823.3.ADMG01000029.CDS.3029.4018.rev, fig|742823.3.peg.404, fig|742823.3.peg.1069, RefSeq.742823.3.ADMG01000015.CDS.6432.8081.fwd, fig|742823.3.peg.411, RefSeq.742823.3.ADMG01000039.CDS.9715.12099.fwd, fig|742823.3.peg.1835, fig|742823.3.peg.1152, RefSeq.742823.3.ADMG01000031.CDS.21414.23000.fwd